Lactobacillus plantarum UCMA 3037 (Tjmoutinho/Lactobacillus): Steroid biosynthesis
Organism: Lactiplantibacillus plantarum UCMA 3037
4 reactions and 1 gene.
The model file names no subsystems; reactions are grouped by the subsystem or pathway that their identifiers have in BiGG, VMH, KEGG or MetaCyc, so a group may be only a fragment of its pathway.

1. rxn07312, EC 2.1.1.41
   S-Adenosyl-L-methionine + Cycloartenol <=> S-Adenosyl-homocysteine + H+ + 24-Methylenecycloartanol  (cytosol)
   Genes: 1284223_._3_._peg_._321

2. S-Adenosyl-L-methionine:zymosterol C-methyltransferase, EC 2.1.1.41
   S-Adenosyl-L-methionine + Zymosterol <=> S-Adenosyl-homocysteine + H+ + Fecosterol  (cytosol)
   Genes: 1284223_._3_._peg_._321

3. (S)-2,3-Epoxysqualene mutase (cyclizing, lanosterol-forming), EC 5.4.99.7
   Lanosterol => Squalene 2,3-oxide  (cytosol)

4. squalene,NADPH:oxygen oxidoreductase (2,3-epoxidizing), EC 1.14.13.132, 1.14.99.7
   H2O + NADP + Squalene 2,3-oxide => NADPH + O2 + H+ + Supraene  (cytosol)